m9-EX_fru_e:10.0Context_Model (extrevaro/e-merlin): Cofactor and Prosthetic Group Biosynthesis
Organism: Escherichia coli str. K-12 substr. MG1655
154 reactions and 140 genes.
The model file names no subsystems; reactions are grouped by the subsystem or pathway that their identifiers have in BiGG, VMH, KEGG or MetaCyc, so a group may be only a fragment of its pathway.

1. 4-amino-4-deoxychorismate synthase, EC 2.6.1.85
   Chorismate + L-Glutamine → 4-amino-4-deoxychorismate + L-Glutamate  (cytosol)
   Genes: pabB and pabA

2. 4-aminobenzoate synthase, EC 4.1.3.38
   4-amino-4-deoxychorismate → 4-Aminobenzoate + H+ + Pyruvate  (cytosol)
   Genes: pabC

3. Dihydropteroate synthase, EC 2.5.1.15
   6-hydroxymethyl-dihydropterin pyrophosphate + 4-Aminobenzoate → Dihydropteroate + Diphosphate  (cytosol)
   Genes: folP

4. Dihydrofolate synthase, EC 6.3.2.12, 6.3.2.17
   ATP C10H12N5O13P3 + Dihydropteroate + L-Glutamate → ADP C10H12N5O10P2 + 7,8-Dihydrofolate + H+ + Phosphate  (cytosol)
   Genes: folC

5. Dihydrofolate reductase, EC 1.5.1.3
   7,8-Dihydrofolate + H+ + NADPH ⇌ NADP+ + 5,6,7,8-Tetrahydrofolate  (cytosol)
   Genes: folA or folM

6. 1-deoxy-D-xylulose 5-phosphate synthase, EC 2.2.1.7
   Glyceraldehyde 3-phosphate + H+ + Pyruvate → CO2 + 1-deoxy-D-xylulose 5-phosphate  (cytosol)
   Genes: dxs

7. 1-deoxy-D-xylulose reductoisomerase, EC 1.1.1.267
   1-deoxy-D-xylulose 5-phosphate + H+ + NADPH → 2-C-methyl-D-erythritol 4-phosphate + NADP+  (cytosol)
   Genes: dxr

8. 2-C-methyl-D-erythritol 4-phosphate cytidylyltransferase, EC 2.7.7.60
   2-C-methyl-D-erythritol 4-phosphate + CTP C9H12N3O14P3 + H+ → 4-(cytidine 5'-diphospho)-2-C-methyl-D-erythritol + Diphosphate  (cytosol)
   Genes: ispD

9. 4-(cytidine 5'-diphospho)-2-C-methyl-D-erythritol kinase, EC 2.7.1.148
   4-(cytidine 5'-diphospho)-2-C-methyl-D-erythritol + ATP C10H12N5O13P3 → ADP C10H12N5O10P2 + 2-phospho-4-(cytidine 5'-diphospho)-2-C-methyl-D-erythritol + H+  (cytosol)
   Genes: ispE

10. 2-C-methyl-D-erythritol 2,4-cyclodiphosphate synthase, EC 4.6.1.12
   2-phospho-4-(cytidine 5'-diphospho)-2-C-methyl-D-erythritol → 2-C-methyl-D-erythritol 2,4-cyclodiphosphate + CMP C9H12N3O8P  (cytosol)
   Genes: ispF

11. 2C-methyl-D-erythritol 2,4 cyclodiphosphate dehydratase
   2-C-methyl-D-erythritol 2,4-cyclodiphosphate + 2 Flavodoxin reduced + H+ → 2 Flavodoxin semi oxidized + 1-hydroxy-2-methyl-2-(E)-butenyl 4-diphosphate + H2O  (cytosol)
   Genes: (fldA and ispG) or (ispG and fldB)

12. 1-hydroxy-2-methyl-2-(E)-butenyl 4-diphosphate reductase (dmpp), EC 1.17.1.2
   H+ + 1-hydroxy-2-methyl-2-(E)-butenyl 4-diphosphate + NADH → Dimethylallyl diphosphate + H2O + NAD+  (cytosol)
   Genes: ispH

13. Dimethylallyltranstransferase, EC 2.5.1.1
   Dimethylallyl diphosphate + Isopentenyl diphosphate → Geranyl diphosphate + Diphosphate  (cytosol)
   Genes: ispA

14. Geranyltranstransferase, EC 2.5.1.10
   Geranyl diphosphate + Isopentenyl diphosphate → Farnesyl diphosphate + Diphosphate  (cytosol)
   Genes: ispA

15. Heme O synthase, EC 2.5.1.-
   Farnesyl diphosphate + H2O + Protoheme C34H30FeN4O4 → Heme O C49H56FeN4O5 + Diphosphate  (cytosol)
   Genes: cyoE

16. Octaprenyl pyrophosphate synthase, EC 2.5.1.90
   Farnesyl diphosphate + 5 Isopentenyl diphosphate → All-trans-Octaprenyl diphosphate + 5 Diphosphate  (cytosol)
   Genes: ispB

17. 1,4-dihydroxy-2-naphthoate octaprenyltransferase, EC 2.5.1.74
   1,4-Dihydroxy-2-naphthoate + All-trans-Octaprenyl diphosphate + H+ → 2-Demethylmenaquinol 8 + CO2 + Diphosphate  (cytosol)
   Genes: menA

18. S-adenosylmethione:2-demthylmenaquinole methyltransferase (menaquinone 8), EC 2.1.1.163
   2-Demethylmenaquinol 8 + S-Adenosyl-L-methionine → S-Adenosyl-L-homocysteine + H+ + Menaquinol 8  (cytosol)
   Genes: ubiE

19. Hydroxybenzoate octaprenyltransferase, EC 2.5.1.39
   4-Hydroxybenzoate + All-trans-Octaprenyl diphosphate → 3-Octaprenyl-4-hydroxybenzoate + Diphosphate  (cytosol)
   Genes: ubiA

20. Octaprenyl-hydroxybenzoate decarboxylase, EC 4.1.1.98
   3-Octaprenyl-4-hydroxybenzoate + H+ → 2-Octaprenylphenol + CO2  (cytosol)
   Genes: ubiX and ubiD

21. 2-Octaprenylphenol hydroxylase
   2-Octaprenylphenol + 0.5 O2 → 2-Octaprenyl-6-hydroxyphenol  (cytosol)
   Genes: ubiB

22. 2-octaprenyl-6-hydroxyphenol methylase, EC 2.1.1.222
   2-Octaprenyl-6-hydroxyphenol + S-Adenosyl-L-methionine → S-Adenosyl-L-homocysteine + 2-Octaprenyl-6-methoxyphenol + H+  (cytosol)
   Genes: ubiG

23. 2-octaprenyl-6-methoxyphenol hydroxylase
   2-Octaprenyl-6-methoxyphenol + 0.5 O2 → 2-Octaprenyl-6-methoxy-1,4-benzoquinol  (cytosol)
   Genes: ubiH

24. 2-Octaprenyl-6-methoxy-benzoquinol methylase, EC 2.1.1.201
   2-Octaprenyl-6-methoxy-1,4-benzoquinol + S-Adenosyl-L-methionine → S-Adenosyl-L-homocysteine + 2-Octaprenyl-3-methyl-6-methoxy- 1,4-benzoquinol + H+  (cytosol)
   Genes: ubiE

25. 2-Octaprenyl-3-methyl-6-methoxy-1,4-benzoquinol hydroxylase
   2-Octaprenyl-3-methyl-6-methoxy- 1,4-benzoquinol + 0.5 O2 → 2-Octaprenyl-3-methyl-5-hydroxy-6-methoxy-1,4-benzoquinol  (cytosol)
   Genes: ubiF

26. 3-Dimethylubiquinonol 3-methyltransferase, EC 2.1.1.64
   2-Octaprenyl-3-methyl-5-hydroxy-6-methoxy-1,4-benzoquinol + S-Adenosyl-L-methionine → S-Adenosyl-L-homocysteine + H+ + Ubiquinol-8  (cytosol)
   Genes: ubiG

27. Undecaprenyl diphosphate synthase, EC 2.5.1, 2.5.1.31, 2.5.1.
   Farnesyl diphosphate + 8 Isopentenyl diphosphate → 8 Diphosphate + Undecaprenyl diphosphate  (cytosol)
   Genes: ispU

28. 1-hydroxy-2-methyl-2-(E)-butenyl 4-diphosphate reductase (ipdp), EC 1.17.1.2
   H+ + 1-hydroxy-2-methyl-2-(E)-butenyl 4-diphosphate + NADH → H2O + NAD+ + Isopentenyl diphosphate  (cytosol)
   Genes: ispH

29. Pyridoxine 5'-phosphate synthase
   1-deoxy-D-xylulose 5-phosphate + NAD+ + O-Phospho-4-hydroxy-L-threonine → CO2 + H+ + 2 H2O + Pyridoxine 5'-phosphate + NADH + Phosphate  (cytosol)
   Genes: pdxA and pdxJ

30. Pyridoxine 5'-phosphate oxidase (anaerboic
   Pyridoxine 5'-phosphate + NAD+ → H+ + NADH + Pyridoxal 5'-phosphate  (cytosol)

31. Thiazole phosphate synthesis
   ATP C10H12N5O13P3 + Dehydroglycine + 1-deoxy-D-xylulose 5-phosphate + H+ + NADPH + IscS with bound sulfur → 4-Methyl-5-(2-phosphoethyl)-thiazole + AMP C10H12N5O7P + CO2 + 2 H2O + NADP+ + IscS sulfur acceptor protein + Diphosphate  (cytosol)
   Genes: thiI and iscS and thiH and thiF and thiS

32. Thiamine-phosphate diphosphorylase, EC 2.5.1.3
   2-Methyl-4-amino-5-hydroxymethylpyrimidine diphosphate + 4-Methyl-5-(2-phosphoethyl)-thiazole + H+ → Diphosphate + Thiamin monophosphate  (cytosol)
   Genes: thiE

33. Thiamine-phosphate kinase, EC 2.7.4.16
   ATP C10H12N5O13P3 + Thiamin monophosphate → ADP C10H12N5O10P2 + Thiamine diphosphate  (cytosol)
   Genes: thiL

34. Thiamin pyrophosphatase, EC 3.6.1, 3.6.1.-, 3.6.1.15
   H2O + Thiamine diphosphate → H+ + Phosphate + Thiamin monophosphate  (cytosol)
   Genes: nudJ

35. ISC Cysteine desulfuration
   L-Cysteine + IscS sulfur acceptor protein → L-Alanine + IscS with bound sulfur  (cytosol)
   Genes: iscS

36. 8-amino-7-oxononanoate synthase, EC 2.3.1.47
   L-Alanine + Pimeloyl-[acyl-carrier protein] → 8-Amino-7-oxononanoate + Acyl carrier protein + CO2  (cytosol)
   Genes: bioF

37. Adenosylmethionine-8-amino-7-oxononanoate transaminase, EC 2.6.1.62
   8-Amino-7-oxononanoate + S-Adenosyl-L-methionine ⇌ S-Adenosyl-4-methylthio-2-oxobutanoate + 7,8-Diaminononanoate  (cytosol)
   Genes: bioA

38. Dethiobiotin synthase, EC 6.3.3.3
   ATP C10H12N5O13P3 + 7,8-Diaminononanoate + CO2 → ADP C10H12N5O10P2 + Dethiobiotin + 3 H+ + Phosphate  (cytosol)
   Genes: bioD

39. Biotin synthase
   [2Fe-2S] iron-sulfur cluster + S-Adenosyl-L-methionine + Dethiobiotin → [2Fe-1S] desulfurated iron-sulfur cluster + 5'-Deoxyadenosine + Biotin + H+ + L-Methionine  (cytosol)
   Genes: bioB

40. ISC [2Fe-2S] regeneration
   [2Fe-1S] desulfurated iron-sulfur cluster + IscS with bound sulfur + IscU scaffold protein → 4 H+ + IscS sulfur acceptor protein + IscU with bound [2Fe-2S] cluster  (cytosol)
   Genes: iscU and iscS

41. ISC [2Fe-2S] Synthesis II
   FADH2 + 2 Fe2+ + 2 IscS with bound sulfur + IscU with bound [2Fe-2S] cluster → FAD + 6 H+ + 2 IscS sulfur acceptor protein + IscU with two bound [2Fe-2S] clusters  (cytosol)
   Genes: iscU and iscS and cyaY

42. ISC [4Fe-4S] Reduction
   FADH2 + 2 H+ + IscU with two bound [2Fe-2S] clusters → FAD + IscU with bound [4Fe-4S] cluster  (cytosol)
   Genes: iscU

43. ISC [4Fe-4S] Transfer
   4 H+ + IscU with bound [4Fe-4S] cluster → [4Fe-4S] iron-sulfur cluster + IscU scaffold protein  (cytosol)
   Genes: iscA and iscU

44. Iron-sulfur cluster damage (peroxide, spontaneous)
   2 [4Fe-4S] iron-sulfur cluster + 2 H+ + Hydrogen peroxide → 2 [3Fe-4S] damaged iron-sulfur cluster + 2 Iron (Fe3+) + 2 H2O  (cytosol)
   Genes: none (spontaneous)

45. Iron-sulfur cluster repair
   [3Fe-4S] damaged iron-sulfur cluster + Fe2+ → [4Fe-4S] iron-sulfur cluster  (cytosol)
   Genes: ytfE

46. Lipoate synthase
   [4Fe-4S] iron-sulfur cluster + 2 S-Adenosyl-L-methionine + Octanoate (protein bound) + H+ + NAD+ → [2Fe-2S] iron-sulfur cluster + 2 Fe2+ + 2 5'-Deoxyadenosine + Lipoate (protein bound) + 2 L-Methionine + NADH  (cytosol)
   Genes: lipA

47. 5'-deoxyadenosine nuclosidase
   5'-Deoxyadenosine + H2O → 5'-deoxyribose + Adenine  (cytosol)
   Genes: mtn

48. Ferrochelatase, EC 4.99.1.1
   Fe2+ + Protoporphyrin → 2 H+ + Protoheme C34H30FeN4O4  (cytosol)
   Genes: hemH

49. ISC [2Fe-2S] Synthesis
   FADH2 + 2 Fe2+ + 2 IscS with bound sulfur + IscU scaffold protein → FAD + 6 H+ + 2 IscS sulfur acceptor protein + IscU with bound [2Fe-2S] cluster  (cytosol)
   Genes: iscU and iscS and cyaY

50. ISC [2Fe-2S] Transfer
   4 H+ + IscU with bound [2Fe-2S] cluster → [2Fe-2S] iron-sulfur cluster + IscU scaffold protein  (cytosol)
   Genes: iscA and iscU

51. Sirohydrochlorin ferrochelatase, EC 4.99.1.4
   Fe2+ + Sirohydrochlorin → 3 H+ + Siroheme C42H36FeN4O16  (cytosol)
   Genes: cysG

52. Fe(III) reduction
   FADH2 + 2 Iron (Fe3+) → FAD + 2 Fe2+ + 2 H+  (cytosol)
   Genes: fre

53. MoaD sulfuration (nadh, assumed)
   MoaD Protein with bound AMP + NADH + IscS with bound sulfur → AMP C10H12N5O7P + MoaD Protein with thiocarboxylate + NAD+ + IscS sulfur acceptor protein  (cytosol)
   Genes: moaD and iscS

54. Molybdopterin synthase
   Copper + Cyclic pyranopterin monophosphate + 2 MoaD Protein with thiocarboxylate → 5 H+ + 2 MoaD Protein with carboxylate + Molybdopterin  (cytosol)
   Genes: moaD and moaE

55. Molybdopterin synthase sulfurylase
   ATP C10H12N5O13P3 + H+ + MoaD Protein with carboxylate → MoaD Protein with bound AMP + Diphosphate  (cytosol)
   Genes: moeB

56. Molybdopterin adenylyltransferase, EC 2.7.7.75
   ATP C10H12N5O13P3 + H+ + Molybdopterin → Adenylated molybdopterin + Diphosphate  (cytosol)
   Genes: mog

57. Bis-molybdenum cofactor synthase
   Molybdenum cofactor + Adenylated molybdopterin → AMP C10H12N5O7P + Copper + Bis-molybdenum cofactor  (cytosol)
   Genes: moeA

58. Bis-molybdopterin guanine dinucleotide synthase (single GDP)
   Bis-molybdenum cofactor + GTP C10H12N5O14P3 + H+ → Bis-molybdopterin mono-guanine dinucleotide + Diphosphate  (cytosol)
   Genes: mobA or (mobB and mobA)

59. Bis-molybdopterin guanine dinucleotide synthase
   Bis-molybdopterin mono-guanine dinucleotide + GTP C10H12N5O14P3 + H+ → Bis-molybdopterin guanine dinucleotide + Diphosphate  (cytosol)
   Genes: mobA or (mobB and mobA)

60. Molybdenum cofactor synthase
   2 H+ + Molybdate + Adenylated molybdopterin → AMP C10H12N5O7P + Copper + H2O + Molybdenum cofactor  (cytosol)
   Genes: moeA

61. Molybdopterin cytidine dinucleotide synthase
   CTP C9H12N3O14P3 + H+ + Molybdenum cofactor → Molybdopterin cytosine dinucleotide + Diphosphate  (cytosol)
   Genes: mocA

62. Molybdopterin guanine dinucleotide synthase
   GTP C10H12N5O14P3 + H+ + Molybdenum cofactor → Molybdopterin guanine dinucleotide + Diphosphate  (cytosol)
   Genes: mobA or (mobB and mobA)

63. Gamma-glutamylcysteine synthetase, EC 6.3.2.2
   L-Cysteine + ATP C10H12N5O13P3 + L-Glutamate → ADP C10H12N5O10P2 + Gamma-L-Glutamyl-L-cysteine + H+ + Phosphate  (cytosol)
   Genes: gshA

64. Glutathione synthetase, EC 6.3.2.3
   ATP C10H12N5O13P3 + Gamma-L-Glutamyl-L-cysteine + Glycine → ADP C10H12N5O10P2 + Reduced glutathione + H+ + Phosphate  (cytosol)
   Genes: gshB

65. Glutamyl-tRNA synthetase, EC 6.1.1, 6.1.1.17, 6.1.1.24
   ATP C10H12N5O13P3 + L-Glutamate + TRNA (Glu) → AMP C10H12N5O7P + L-Glutamyl-tRNA(Glu) + Diphosphate  (cytosol)
   Genes: gltX

66. Glutamyl-tRNA reductase, EC 1.2.1.70
   L-Glutamyl-tRNA(Glu) + H+ + NADPH → L-Glutamate 1-semialdehyde + NADP+ + TRNA (Glu)  (cytosol)
   Genes: hemA

67. Glutamate-1-semialdehyde aminotransferase, EC 5.4.3.8
   L-Glutamate 1-semialdehyde ⇌ 5-Amino-4-oxopentanoate  (cytosol)
   Genes: hemL

68. Porphobilinogen synthase, EC 4.2.1.24
   2 5-Amino-4-oxopentanoate → H+ + 2 H2O + Porphobilinogen  (cytosol)
   Genes: hemB

69. Hydroxymethylbilane synthase, EC 2.5.1.61, 4.3.1.8
   H2O + 4 Porphobilinogen → Hydroxymethylbilane + 4 Ammonium  (cytosol)
   Genes: hemC

70. Uroporphyrinogen-III synthase, EC 4.2.1.75
   Hydroxymethylbilane → H2O + Uroporphyrinogen III  (cytosol)
   Genes: hemD

71. Uroporphyrinogen methyltransferase, EC 2.1.1.107
   2 S-Adenosyl-L-methionine + Uroporphyrinogen III → 2 S-Adenosyl-L-homocysteine + Dihydrosirohydrochlorin + H+  (cytosol)
   Genes: cysG or hemX

72. Sirohydrochlorin dehydrogenase (NAD), EC 1.3.1.76
   Dihydrosirohydrochlorin + NAD+ → H+ + NADH + Sirohydrochlorin  (cytosol)
   Genes: cysG

73. Uroporphyrinogen decarboxylase (uroporphyrinogen III), EC 4.1.1.37
   4 H+ + Uroporphyrinogen III → 4 CO2 + Coproporphyrinogen III  (cytosol)
   Genes: hemE

74. Coproporphyrinogen oxidase (O2 required), EC 1.3.3.3
   Coproporphyrinogen III + 2 H+ + O2 → 2 CO2 + 2 H2O + Protoporphyrinogen IX  (cytosol)
   Genes: hemF

75. Protoporphyrinogen oxidase (anaerobic), EC 1.3.3.4
   3 Fumarate + Protoporphyrinogen IX → Protoporphyrin + 3 Succinate  (cytosol)
   Genes: hemG

76. O-Phospho-4-hydroxy-L-threonine:2-oxoglutarate aminotransferase, EC 2.6.1.52
   L-Glutamate + 2-Oxo-3-hydroxy-4-phosphobutanoate ⇌ 2-Oxoglutarate + O-Phospho-4-hydroxy-L-threonine  (cytosol)
   Genes: serC

77. 2-succinyl-5-enolpyruvyl-6-hydroxy-3-cyclohexene-1-carboxylate synthase, EC 2.2.1.9
   2-Oxoglutarate + H+ + Isochorismate → 2-succinyl-5-enolpyruvyl-6-hydroxy-3-cyclohexene-1-carboxylate + CO2  (cytosol)
   Genes: menD

78. 2-succinyl-6-hydroxy-2,4-cyclohexadiene 1-carboxylate synthase, EC 4.2.99.20
   2-succinyl-5-enolpyruvyl-6-hydroxy-3-cyclohexene-1-carboxylate → 2-Succinyl-6-hydroxy-2,4-cyclohexadiene-1-carboxylate + Pyruvate  (cytosol)
   Genes: menH

79. O-succinylbenzoate-CoA synthase, EC 4.2.1.113
   2-Succinyl-6-hydroxy-2,4-cyclohexadiene-1-carboxylate → H2O + O-Succinylbenzoate  (cytosol)
   Genes: menC

80. O-succinylbenzoate-CoA ligase, EC 6.2.1.26
   ATP C10H12N5O13P3 + CoA + O-Succinylbenzoate → AMP C10H12N5O7P + Diphosphate + O-Succinylbenzoyl-CoA  (cytosol)
   Genes: menE

81. 1,4-dihydroxy-2-napthoyl-CoA synthase
   H+ + O-Succinylbenzoyl-CoA → 1,4-dihydroxy-2-napthoyl-CoA + H2O  (cytosol)
   Genes: menB

82. 1,4-dihydroxy-2-napthoyl-CoA thioesterase
   1,4-dihydroxy-2-napthoyl-CoA + H2O → 1,4-Dihydroxy-2-naphthoate + CoA + H+  (cytosol)
   Genes: ybgC

83. Adenosyl cobinamide kinase, EC 2.7.1.156
   Adenosyl cobinamide + ATP C10H12N5O13P3 → Adenosyl cobinamide phosphate + ADP C10H12N5O10P2 + H+  (cytosol)
   Genes: cobU

84. Adenosyl cobinamide phosphate guanyltransferase, EC 2.7.7.62
   Adenosyl cobinamide phosphate + GTP C10H12N5O14P3 + H+ → Adenosine-GDP-cobinamide + Diphosphate  (cytosol)
   Genes: cobU

85. Adenosylcobalamin 5'-phosphate synthase, EC 2.7.8.26
   Adenosine-GDP-cobinamide + N1-(alpha-D-ribosyl)-5,6-dimethylbenzimidazole → Adenosylcobalamin + GMP C10H12N5O8P + H+  (cytosol)
   Genes: cobS

86. Cob(I)alamin adenosyltransferase, EC 2.5.1.17
   ATP C10H12N5O13P3 + Cob(I)alamin + H+ ⇌ Adenosylcobalamin + Inorganic triphosphate  (cytosol)
   Genes: btuR

87. 4-amino-2-methyl-5-phosphomethylpyrimidine synthetase
   5-amino-1-(5-phospho-D-ribosyl)imidazole + H2O + NAD+ → 4-Amino-2-methyl-5-phosphomethylpyrimidine + 2 Formate + 3 H+ + NADH  (cytosol)
   Genes: thiC

88. Phosphomethylpyrimidine kinase, EC 2.7.4.7
   4-Amino-2-methyl-5-phosphomethylpyrimidine + ATP C10H12N5O13P3 → ADP C10H12N5O10P2 + 2-Methyl-4-amino-5-hydroxymethylpyrimidine diphosphate  (cytosol)
   Genes: thiD

89. 2-Methyl-4-amino-5-hydroxymethylpyrimidine diphosphatase
   2-Methyl-4-amino-5-hydroxymethylpyrimidine diphosphate + H2O → 4-Amino-2-methyl-5-phosphomethylpyrimidine + H+ + Phosphate  (cytosol)
   Genes: cof or nudJ

90. Aspartate 1-decarboxylase, EC 4.1.1.11, 4.1.1.15
   L-Aspartate + H+ → Beta-Alanine + CO2  (cytosol)
   Genes: panD

91. Pantothenate synthase, EC 6.3.2.1
   Beta-Alanine + ATP C10H12N5O13P3 + (R)-Pantoate → AMP C10H12N5O7P + H+ + (R)-Pantothenate + Diphosphate  (cytosol)
   Genes: panC

92. Pantothenate kinase, EC 2.7.1.33
   ATP C10H12N5O13P3 + (R)-Pantothenate → ADP C10H12N5O10P2 + D-4'-Phosphopantothenate + H+  (cytosol)
   Genes: coaA

93. Phosphopantothenate-cysteine ligase, EC 6.3.2.5
   D-4'-Phosphopantothenate + CTP C9H12N3O14P3 + L-Cysteine → N-((R)-4-Phosphopantothenoyl)-L-cysteine + CMP C9H12N3O8P + H+ + Diphosphate  (cytosol)
   Genes: dfp

94. Phosphopantothenoylcysteine decarboxylase, EC 4.1.1.36
   N-((R)-4-Phosphopantothenoyl)-L-cysteine + H+ → CO2 + Pantetheine 4'-phosphate  (cytosol)
   Genes: dfp

95. Pantetheine-phosphate adenylyltransferase, EC 2.7.7.3
   ATP C10H12N5O13P3 + H+ + Pantetheine 4'-phosphate → Dephospho-CoA + Diphosphate  (cytosol)
   Genes: coaD

96. Dephospho-CoA kinase, EC 2.7.1.24
   ATP C10H12N5O13P3 + Dephospho-CoA → ADP C10H12N5O10P2 + CoA + H+  (cytosol)
   Genes: coaE

97. L-aspartate oxidase, EC 1.4.3.16
   L-Aspartate + O2 → H+ + Hydrogen peroxide + Iminoaspartate  (cytosol)
   Genes: nadB

98. Quinolinate synthase, EC 2.5.1.72
   Dihydroxyacetone phosphate + Iminoaspartate → 2 H2O + Phosphate + Quinolinate  (cytosol)
   Genes: nadA

99. Nicotinate-nucleotide diphosphorylase (carboxylating), EC 2.4.2.19
   2 H+ + 5-Phospho-alpha-D-ribose 1-diphosphate + Quinolinate → CO2 + Nicotinate D-ribonucleotide + Diphosphate  (cytosol)
   Genes: nadC

100. Nicotinate-nucleotide dimethylbenzimidazole phosphoribosyltransferase, EC 2.4.2.21
   5,6-Dimethylbenzimidazole + Nicotinate D-ribonucleotide → N1-(5-Phospho-alpha-D-ribosyl)-5,6-dimethylbenzimidazole + H+ + Nicotinate  (cytosol)
   Genes: cobT

101. 7-cyano-7-carbaguanine synthase, EC 6.3.4.20
   ATP C10H12N5O13P3 + 7-deaza-7-carboxyguanine + Ammonium → ADP C10H12N5O10P2 + H+ + H2O + Phosphate + 7-cyano-7-carbaguanine  (cytosol)
   Genes: queC

102. Chorismate pyruvate lyase, EC 4.1.3.40
   Chorismate → 4-Hydroxybenzoate + Pyruvate  (cytosol)
   Genes: ubiC

103. Cyclic pyranopterin monophosphate synthase, EC 4.1.99.18
   GTP C10H12N5O14P3 + H2O → Cyclic pyranopterin monophosphate + Diphosphate  (cytosol)
   Genes: moaA and moaC

104. 3,4-Dihydroxy-2-butanone-4-phosphate synthase, EC 4.1.99.12
   D-Ribulose 5-phosphate → 3,4-dihydroxy-2-butanone 4-phosphate + Formate + H+  (cytosol)
   Genes: ribB

105. Riboflavin synthase, EC 2.5.1.78, 2.5.1.9
   4-(1-D-Ribitylamino)-5-aminouracil + 3,4-dihydroxy-2-butanone 4-phosphate → 6,7-Dimethyl-8-(1-D-ribityl)lumazine + 2 H2O + Phosphate  (cytosol)
   Genes: ribC

106. Riboflavin synthase, EC 2.5.1.9
   2 6,7-Dimethyl-8-(1-D-ribityl)lumazine → 4-(1-D-Ribitylamino)-5-aminouracil + Riboflavin C17H20N4O6  (cytosol)
   Genes: ribE

107. Flavin reductase, EC 1.5.1.30, 1.5.1.41
   H+ + NADPH + Riboflavin C17H20N4O6 → NADP+ + Reduced riboflavin  (cytosol)
   Genes: fre or (cysI and cysJ)

108. Flavin reductase (NAD), EC 1.5.1.36, 1.5.1.41
   H+ + NADH + Riboflavin C17H20N4O6 → NAD+ + Reduced riboflavin  (cytosol)
   Genes: fre

109. Riboflavin kinase, EC 2.7.1.26
   ATP C10H12N5O13P3 + Riboflavin C17H20N4O6 → ADP C10H12N5O10P2 + FMN C17H19N4O9P + H+  (cytosol)
   Genes: ribF

110. FMN adenylyltransferase, EC 2.7.7.2
   ATP C10H12N5O13P3 + FMN C17H19N4O9P + H+ → FAD + Diphosphate  (cytosol)
   Genes: ribF

111. FMN reductase, EC 1.5.1.-, 1.5.1.36, 1.5.1.39
   FMN C17H19N4O9P + H+ + NADH → Reduced FMN + NAD+  (cytosol)
   Genes: ssuE or fre

112. FMN reductase, EC 1.5.1.-, 1.5.1.38, 1.5.1.39
   FMN C17H19N4O9P + H+ + NADPH → Reduced FMN + NADP+  (cytosol)
   Genes: ssuE or fre or (cysI and cysJ)

113. 1-Deoxy-D-xylulose kinase, EC 2.7.1
   ATP C10H12N5O13P3 + 1-deoxy-D-xylulose → ADP C10H12N5O10P2 + 1-deoxy-D-xylulose 5-phosphate + H+  (cytosol)
   Genes: xylB

114. Erythrose 4-phosphate dehydrogenase, EC 1.2.1.72
   D-Erythrose 4-phosphate + H2O + NAD+ ⇌ 4-Phospho-D-erythronate + 2 H+ + NADH  (cytosol)
   Genes: gapA or epd

115. Erythronate 4-phosphate (4per) dehydrogenase, EC 1.1.1.290
   4-Phospho-D-erythronate + NAD+ ⇌ 2-Oxo-3-hydroxy-4-phosphobutanoate + H+ + NADH  (cytosol)
   Genes: pdxB

116. FAD reductase, EC 1.5.1.36, 1.5.1.37, 1.5.1.45
   FAD + H+ + NADH → FADH2 + NAD+  (cytosol)
   Genes: fre

117. FAD reductase, EC 1.5.1.30, 1.5.1.45
   FAD + H+ + NADPH → FADH2 + NADP+  (cytosol)
   Genes: cysI and cysJ

118. Hydroxyethylthiazole kinase, EC 2.7.1.50
   4-Methyl-5-(2-hydroxyethyl)-thiazole + ATP C10H12N5O13P3 → ADP C10H12N5O10P2 + 4-Methyl-5-(2-phosphoethyl)-thiazole + H+  (cytosol)
   Genes: thiM

119. Hydroxymethylpyrimidine kinase (ATP), EC 2.7.1.49
   4-Amino-5-hydroxymethyl-2-methylpyrimidine + ATP C10H12N5O13P3 → ADP C10H12N5O10P2 + 4-Amino-2-methyl-5-phosphomethylpyrimidine + H+  (cytosol)
   Genes: thiD or pdxK

120. GTP cyclohydrolase I, EC 3.5.4.16
   GTP C10H12N5O14P3 + H2O → 2-Amino-4-hydroxy-6-(erythro-1,2,3-trihydroxypropyl)dihydropteridine triphosphate + Formate + H+  (cytosol)
   Genes: folE

121. Dihydroneopterin triphosphate pyrophosphatase, EC 3.6.1.67
   2-Amino-4-hydroxy-6-(erythro-1,2,3-trihydroxypropyl)dihydropteridine triphosphate + H2O → Dihydroneopterin monophosphate + H+ + Diphosphate  (cytosol)
   Genes: mutT or nudB

122. Dihydroneopterin monophosphate dephosphorylase, EC 3.6.1, 3.6.1.-
   Dihydroneopterin monophosphate + H2O → Dihydroneopterin + Phosphate  (cytosol)

123. Dihydroneopterin aldolase reversible, EC 4.1.2.25
   Dihydroneopterin ⇌ 6-hydroxymethyl dihydropterin + Glycolaldehyde  (cytosol)
   Genes: folB

124. 6-hydroxymethyl-dihydropterin pyrophosphokinase, EC 2.7.6.3
   6-hydroxymethyl dihydropterin + ATP C10H12N5O13P3 → 6-hydroxymethyl-dihydropterin pyrophosphate + AMP C10H12N5O7P + H+  (cytosol)
   Genes: folK

125. Dihydroneopterin epimerase
   Dihydroneopterin ⇌ Dihydromonapterin  (cytosol)
   Genes: folB

126. GTP cyclohydrolase II (25drapp), EC 3.5.4.25
   GTP C10H12N5O14P3 + 3 H2O → 2,5-Diamino-6-(ribosylamino)-4-(3H)-pyrimidinone 5'-phosphate + Formate + 2 H+ + Diphosphate  (cytosol)
   Genes: ribA

127. Diaminohydroxyphosphoribosylaminopryrimidine deaminase (25drapp), EC 3.5.4.26
   2,5-Diamino-6-(ribosylamino)-4-(3H)-pyrimidinone 5'-phosphate + H+ + H2O → 5-Amino-6-(5'-phosphoribosylamino)uracil + Ammonium  (cytosol)
   Genes: ribD

128. 5-amino-6-(5-phosphoribosylamino)uracil reductase, EC 1.1.1.193
   5-Amino-6-(5'-phosphoribosylamino)uracil + H+ + NADPH → 5-Amino-6-(5'-phosphoribitylamino)uracil + NADP+  (cytosol)
   Genes: ribD

129. Pyrimidine phosphatase, EC 3.1.3.-, 3.1.3.104
   5-Amino-6-(5'-phosphoribitylamino)uracil + H2O → 4-(1-D-Ribitylamino)-5-aminouracil + Phosphate  (cytosol)

130. Isochorismate synthase, EC 5.4.4.2
   Chorismate ⇌ Isochorismate  (cytosol)
   Genes: menF

131. Isochorismatase, EC 3.3.2.1
   H2O + Isochorismate → 2,3-Dihydro-2,3-dihydroxybenzoate + Pyruvate  (cytosol)
   Genes: entB

132. 2,3-dihydro-2,3-dihydroxybenzoate dehydrogenase, EC 1.3.1.28
   2,3-Dihydro-2,3-dihydroxybenzoate + NAD+ ⇌ 2,3-Dihydroxybenzoate + H+ + NADH  (cytosol)
   Genes: entA

133. 2,3-dihydroxybenzoate adenylate synthase, EC 2.7.7.58
   2,3-Dihydroxybenzoate + ATP C10H12N5O13P3 + H+ → (2,3-Dihydroxybenzoyl)adenylate + Diphosphate  (cytosol)
   Genes: entE

134. Enterochelin synthase
   3 (2,3-Dihydroxybenzoyl)adenylate + 3 L-seryl-AMP → 6 AMP C10H12N5O7P + Enterochelin + 9 H+  (cytosol)
   Genes: entD

135. Lipoate-ATP adenylate transferase, EC 2.7.7.63, 6.3.1.20
   ATP C10H12N5O13P3 + Lipoate → Lipoyl-AMP + Diphosphate  (cytosol)
   Genes: lplA

136. Lipoyl-adenylate protein ligase
   Lipoyl-AMP → AMP C10H12N5O7P + Lipoate (protein bound)  (cytosol)
   Genes: lplA

137. Malonyl-CoA methyltransferase
   S-Adenosyl-L-methionine + Malonyl CoA C24H33N7O19P3S → S-Adenosyl-L-homocysteine + Malonyl-CoA methyl ester  (cytosol)
   Genes: bioC

138. 3-Oxo-glutaryl-[ACP] methyl ester synthase
   Malonyl-[acyl-carrier protein] + Malonyl-CoA methyl ester + H+ → CO2 + CoA + 3-Oxo-glutaryl-[acyl-carrier protein] methyl ester  (cytosol)
   Genes: fabH

139. 3-Oxo-glutaryl-[ACP] methyl ester reductase
   3-Oxo-glutaryl-[acyl-carrier protein] methyl ester + H+ + NADPH → 3-Hydroxyglutaryl-[acyl-carrier protein] methyl ester + NADP+  (cytosol)
   Genes: fabG

140. 3-Oxo-glutaryl-[ACP] methyl ester dehydratase, EC 4.2.1.59
   3-Hydroxyglutaryl-[acyl-carrier protein] methyl ester → Enoylglutaryl-[acyl-carrier protein] methyl ester + H2O  (cytosol)
   Genes: fabZ

141. Enoylglutaryl-[ACP] methyl ester reductase, EC 1.3.1.10
   Enoylglutaryl-[acyl-carrier protein] methyl ester + H+ + NADPH → Glutaryl-[acyl-carrier protein] methyl ester + NADP+  (cytosol)
   Genes: fabI

142. 3-Oxo-pimeloyl-[ACP] methyl ester synthase
   Glutaryl-[acyl-carrier protein] methyl ester + Malonyl-[acyl-carrier protein] + H+ → Acyl carrier protein + CO2 + 3-Oxo-pimeloyl-[acyl-carrier protein] methyl ester  (cytosol)
   Genes: fabB

143. 3-Oxo-pimeloyl-[ACP] methyl ester reductase
   H+ + 3-Oxo-pimeloyl-[acyl-carrier protein] methyl ester + NADPH → 3-Hydroxypimeloyl-[acyl-carrier protein] methyl ester + NADP+  (cytosol)
   Genes: fabG

144. 3-Oxo-pimeloyl-[ACP] methyl ester dehydratase, EC 4.2.1.59
   3-Hydroxypimeloyl-[acyl-carrier protein] methyl ester → Enoylpimeloyl-[acyl-carrier protein] methyl ester + H2O  (cytosol)
   Genes: fabZ

145. Enoylpimeloyl-[ACP] methyl ester reductase, EC 1.3.1.10
   Enoylpimeloyl-[acyl-carrier protein] methyl ester + H+ + NADPH → NADP+ + Pimeloyl-[acyl-carrier protein] methyl ester  (cytosol)
   Genes: fabI

146. Pimeloyl-[ACP] methyl ester esterase, EC 3.1.1.85
   H2O + Pimeloyl-[acyl-carrier protein] methyl ester → Methanol + Pimeloyl-[acyl-carrier protein]  (cytosol)
   Genes: bioH

147. 3-methyl-2-oxobutanoate hydroxymethyltransferase, EC 2.1.2.11
   3-Methyl-2-oxobutanoate + H2O + 5,10-Methylenetetrahydrofolate → 2-Dehydropantoate + 5,6,7,8-Tetrahydrofolate  (cytosol)
   Genes: panB

148. 2-dehydropantoate 2-reductase, EC 1.1.1.169
   2-Dehydropantoate + H+ + NADPH → (R)-Pantoate + NADP+  (cytosol)
   Genes: panE or ilvC

149. Nicotinamidase, EC 3.5.1.19
   H2O + Nicotinamide → Nicotinate + Ammonium  (cytosol)
   Genes: pncA

150. NAD kinase, EC 2.7.1.23
   ATP C10H12N5O13P3 + NAD+ → ADP C10H12N5O10P2 + H+ + NADP+  (cytosol)
   Genes: nadK

151. NAD synthase (nh3), EC 6.3.1.5, 6.3.5.1
   ATP C10H12N5O13P3 + Deamino-NAD+ + Ammonium → AMP C10H12N5O7P + H+ + NAD+ + Diphosphate  (cytosol)
   Genes: nadE

152. Octanoate non-lipoylated apo domain ligase
   ATP C10H12N5O13P3 + Octanoate (n-C8:0) + H+ → AMP C10H12N5O7P + Octanoate (protein bound) + Diphosphate  (cytosol)
   Genes: lplA

153. (L-seryl)adenylate synthase
   ATP C10H12N5O13P3 + H+ + L-Serine ⇌ Diphosphate + L-seryl-AMP  (cytosol)
   Genes: entF

154. Tyrosine lyase, EC 4.1.99.19
   S-Adenosyl-L-methionine + NADPH + L-Tyrosine → P-Cresol + 5'-Deoxyadenosine + Dehydroglycine + H+ + L-Methionine + NADP+  (cytosol)
   Genes: thiG

Genes: cof, nudJ, mtn, cobU, pabC, pabB, pabA, cobS, bioA, ubiE, thiC, panD, nadB, bioF, btuR, queC, moeA, mobA, mobB, ispE, bioB, ubiC, moaA, moaC, hemF, ribD, ribB, bioD, entA, entE, folA, folM, folC, menA, menB, mutT, nudB, ybgC, folB, coaE, panE, ilvC, folP, dxr, dxs, ispA, ispH, ubiG, xylB, gapA, epd, fabI, entD, hemH, fre, cysI, cysJ, ribF, ssuE, hemL, gshA, hemA, gltX, ubiA, cyoE, thiM, hemC, thiD, pdxK, folK, gshB, folE, ribA, ytfE, lipA, iscU, iscS, cyaY, iscA, menF, entB, lplA, bioC, ispD, fldA, ispG, fldB, ispF, moaD, mocA, panB, mog, moaE, moeB, pncA, nadK, cobT, nadC, nadE, fabB, panC, ispB, fabZ, fabG, fabH, serC, ubiF, ubiH, ubiX, ubiD, pdxA, pdxJ, ubiB, pdxB, bioH, coaA, hemB, dfp, hemG, menD, entF, coaD, menH, cysG, nadA, menE, menC, thiI, thiH, thiF, thiS, ribC, ribE, thiL, thiE, thiG, ispU, hemX, hemD, hemE